One subsystem of metaCycRxns (SysBioChalmers/RAVEN), a genome-scale metabolic model of an organism or community that the file does not name: 4 reactions.

reaction | equation | compartment | EC | gene rule | PMID
RXN-14575 | 2 CoA + 2 NAD + cis-octadec-9-enoyl-coa + 2 O2 + 2 H2O → 2 Acetyl-CoA + (5Z)-tetradec-5-enoyl-CoA + 2 H2O2 + 2 NADH + 2 H+ | several | - | - | 19830908
RXN-14576 | (5Z)-tetradec-5-enoyl-CoA + O2 → (2E,5Z)-tetradecadienoyl-CoA + H2O2 | several | 1.3.3.6 | - | 19830908, 12697341
RXN-14577 | CoA + (2E,5Z)-tetradecadienoyl-CoA + O2 + H2O → Acetyl-CoA + (3Z)-Dodecenoyl-CoA + H2O2 | several | - | - | 19830908
3-cis-Dodecenoyl-CoA delta3-cis-delta2-trans-isomerase | (3Z)-Dodecenoyl-CoA ⇌ (2E)-Dodecenoyl-CoA | several | 5.3.3.8 | - | -

Subsystem: oleate beta-oxidation (isomerase-dependent, yeast)